One subsystem of Solanum_tuberosum_SEED_model (dengxiao01/model_contorl), a genome-scale metabolic model of Solanum tuberosum: 3 reactions and 1 gene.
The model file names no subsystems; reactions are grouped by the subsystem or pathway that their identifiers have in BiGG, VMH, KEGG or MetaCyc, so a group may be only a fragment of its pathway.

- Isopentenyldiphosphate + Geranylgeranyl diphosphate → PPi + H+ + pendp in the stroma_0. geranylgeranyl diphosphate isopentenyl diphosphate transtransferase d0 (EC 2.5.1.81), encoded by PGSC0003DMT400018242.
- Isopentenyldiphosphate + Geranylgeranyl diphosphate → PPi + H+ + pendp in the mitochondria_0. geranylgeranyl diphosphate isopentenyl diphosphate transtransferase m0 (EC 2.5.1.81), encoded by PGSC0003DMT400018242.
- Isopentenyldiphosphate + Geranylgeranyl diphosphate → PPi + H+ + pendp in the endoplasmic_Reticulum_0. geranylgeranyl diphosphate isopentenyl diphosphate transtransferase r0 (EC 2.5.1.81), encoded by PGSC0003DMT400018242.

Subsystem: ophiobolin F biosynthesis